Flagellar assembly - Mesorhizobium sp. M9A.F.Ca.ET.002.03.1.2
KEGG pathway mesm02040
Organism: Mesorhizobium sp. M9A.F.Ca.ET.002.03.1.2 (Prokaryotes > Bacteria > Alphaproteobacteria > Mesorhizobium)
The steps and any description are KEGG's general ones. This genome's genes are matched to them by orthology.
Class: Cellular Processes > Cell motility

Genes:
EJ066_04880: amino acid ABC transporter substrate-binding protein [K02424]
rpoD (EJ066_00270): RNA polymerase sigma factor RpoD [K03086]
rpoN (EJ066_02695): RNA polymerase sigma-54 factor [K03092]
rpoN (EJ066_12160): RNA polymerase sigma-54 factor [K03092]
